One subsystem of halo_metacycmodel_50 (Halo-GEM), a genome-scale metabolic model of an organism that the file does not name: 4 reactions and 6 genes.

- 2-oxoglutarate + N-acetyl-L-ornithine ⇌ N-acetyl-L-glutamate 5-semialdehyde + L-glutamate in the system. acetylornithine aminotransferase;acetylornithine transaminase;N-acetylornithine aminotransferase (EC 2.6.1.11), encoded by g0851 or g1461 or g1605.
- acetyl-CoA + L-glutamate ⇌ N-acetyl-L-glutamate + CoA + H+ in the system. acetylglutamate synthase;N-acetylglutamate synthase;L-glutamate N-acetyltransferase (EC 2.3.1.1), encoded by g2730.
- N-acetyl-L-glutamate + ATP ⇌ ADP + N-acetylglutamyl-phosphate in the system. acetylglutamate kinase (EC 2.7.2.8), encoded by g2439.
- N-acetyl-L-ornithine + H2O ⇌ acetate + L-ornithine in the system. N-acetylornithinase;acetylornithine deacetylase (EC 3.5.1.16), encoded by g2194.

Genes: g0851, g1461, g1605, g2194, g2439, g2730

Subsystem: L-ornithine biosynthesis I